Lysine degradation in Actinobacillus pleuropneumoniae serotype 7 (strain AP76)
Subsystem of Path2Models BMID000000140606, a genome-scale metabolic model of Actinobacillus pleuropneumoniae serotype 7 (strain AP76). It holds 4 reactions and 3 genes.
The model assigns no subsystems; reactions are grouped by the KEGG pathway of their KEGG reaction, so a group may be only a fragment of its pathway. Arrows are two-way because the pipeline did not curate directions.

- H(+) + NADH(2-) + acetoacetyl-CoA(4-) <-> (S)-3-hydroxybutanoyl-CoA(4-) + NAD(+) in the intracellular. (S)-3-Hydroxybutanoyl-CoA:NAD+ oxidoreductase (EC 1.1.1.157, 1.1.1.211, 1.1.1.35), encoded by APP7_0947.
- H2O + crotonoyl-CoA(4-) <-> (S)-3-hydroxybutanoyl-CoA(4-) in the intracellular. (S)-3-Hydroxybutanoyl-CoA hydro-lyase (EC 4.2.1.-, 4.2.1.116, 4.2.1.17, 4.2.1.55), encoded by APP7_0947.
- 2 H(+) + 2-oxoadipate(2-) + Enzyme N6-(lipoyl)lysine <-> CO(2) + [Dihydrolipoyllysine-residue succinyltransferase] S-glutaryldihydrolipoyllysine in the intracellular. 2-Oxoadipate:lipoamde 2-oxidoreductase(decarboxylating and acceptor-succinylating) (EC 1.2.4.2), encoded by APP7_0532.
- dihydrolipoylprotein + glutaryl-CoA(5-) <-> CoA + [Dihydrolipoyllysine-residue succinyltransferase] S-glutaryldihydrolipoyllysine in the intracellular. Glutaryl-CoA:dihydrolipoamide S-succinyltransferase (EC 2.3.1.61), encoded by APP7_0531.

Genes: APP7_0947, APP7_0532, APP7_0531